stearate biosynthesis IV in an organism or community that the file does not name
Subsystem of filtered-Reactions.tbl (DriesClose/Validation-PaRMMoSaHN), a genome-scale metabolic model of an organism or community that the file does not name. It holds 18 reactions and 3 genes.

1. Octanoyl-[acyl-carrier protein]:malonyl-[acyl-carrier-protein] C-acyltransferase (decarboxylating), EC 2.3.1.179, 2.3.1.41
   H+ + Octanoyl-ACP + Malonyl-acyl-carrierprotein- => CO2 + 3-oxodecanoyl-acp + ACP  (cytosol)
   Genes: BPNJPA_01105 or BPNJPA_01115 or BPNJPA_01130

2. Tetradecanoyl-[acyl-carrier protein]:malonyl-[acyl-carrier-protein] C-acyltransferase (decarboxylating), EC 2.3.1.179, 2.3.1.41
   H+ + Myristoyl-ACP + Malonyl-acyl-carrierprotein- => CO2 + 3-oxohexadecanoyl-acp + ACP  (cytosol)
   Genes: BPNJPA_01105 or BPNJPA_01115 or BPNJPA_01130

3. dodecanoyl-[acyl-carrier-protein]:malonyl-[acyl-carrier-protein] C-acyltransferase (decarboxylating), EC 2.3.1.179, 2.3.1.41
   H+ + Dodecanoyl-ACP + Malonyl-acyl-carrierprotein- => CO2 + 3-oxotetradecanoyl-acp + ACP  (cytosol)
   Genes: BPNJPA_01105 or BPNJPA_01115 or BPNJPA_01130

4. butyryl-[acyl-carrier protein]:malonyl-[acyl-carrier-protein] C-acyltransferase (decarboxylating), EC 2.3.1.179, 2.3.1.41
   H+ + Butyryl-ACP + Malonyl-acyl-carrierprotein- => CO2 + 3-Oxohexanoyl-[acp] + ACP  (cytosol)
   Genes: BPNJPA_01105 or BPNJPA_01115 or BPNJPA_01130

5. Decanoyl-[acyl-carrier protein]:malonyl-[acyl-carrier-protein] C-acyltransferase (decarboxylating), EC 2.3.1.179, 2.3.1.41
   H+ + Decanoyl-ACP + Malonyl-acyl-carrierprotein- => CO2 + 3-oxododecanoyl-acp + ACP  (cytosol)
   Genes: BPNJPA_01105 or BPNJPA_01115 or BPNJPA_01130

6. hexanoyl-[acyl-carrier protein]:malonyl-[acyl-carrier-protein] C-acyltransferase (decarboxylating), EC 2.3.1.179, 2.3.1.41
   H+ + Hexanoyl-ACP + Malonyl-acyl-carrierprotein- => CO2 + 3-oxooctanoyl-acp + ACP  (cytosol)
   Genes: BPNJPA_01105 or BPNJPA_01115 or BPNJPA_01130

7. 3-oxoacyl-[acyl-carrier-protein] synthase (n-C12:1), EC 2.3.1.179, 2.3.1.41
   H+ + Malonyl-acyl-carrierprotein- + cis-dec-3-enoyl-[acyl-carrier protein] => CO2 + ACP + 3-oxo-cis-dodec-5-enoyl-[acyl-carrier protein]  (cytosol)
   Genes: BPNJPA_01105

8. 3-oxoacyl-[acyl-carrier-protein] synthase (n-C14:1), EC 2.3.1.179, 2.3.1.41
   H+ + Malonyl-acyl-carrierprotein- + cis-dodec-5-enoyl-[acyl-carrier protein] => CO2 + ACP + 3-oxo-cis-myristol-7-eoyl-[acyl-carrier protein]  (cytosol)
   Genes: BPNJPA_01105

9. 3-oxoacyl-[acyl-carrier-protein] synthase (n-C16:1), EC 2.3.1.179, 2.3.1.41
   H+ + Malonyl-acyl-carrierprotein- + Tetradecenoyl-ACP => CO2 + ACP + 3-oxo-cis-palm-9-eoyl-[acyl-carrier protein]  (cytosol)
   Genes: BPNJPA_01105

10. 3-oxoacyl-[acyl-carrier-protein] synthase (n-C18:0), EC 2.3.1.179, 2.3.1.41
   H+ + Malonyl-acyl-carrierprotein- + Palmitoyl-ACP => CO2 + ACP + 3-Oxooctadecanoyl-[acyl-carrier protein]  (cytosol)
   Genes: BPNJPA_01105

11. 3-oxoacyl-[acyl-carrier-protein] synthase (n-C18:1), EC 2.3.1.179, 2.3.1.41
   H+ + Malonyl-acyl-carrierprotein- + Hexadecenoyl-ACP => CO2 + ACP + 3-oxo-cis-vacc-11-enoyl-[acyl-carrier protein]  (cytosol)
   Genes: BPNJPA_01105

12. b-ketoacyl synthetase (Iso-C14:0), EC 2.3.1.179, 2.3.1.41
   12 H+ + 8 NADPH + 4 Malonyl-acyl-carrierprotein- + Iso-C6:0 ACP => 4 CO2 + 4 H2O + 8 NADP + 4 ACP + Iso-C14:0 ACP  (cytosol)
   Genes: BPNJPA_01105

13. b-ketoacyl synthetase (Iso-C15:0), EC 2.3.1.179, 2.3.1.41
   12 H+ + 8 NADPH + 4 Malonyl-acyl-carrierprotein- + Iso-C7:0 ACP => 4 CO2 + 4 H2O + 8 NADP + 4 ACP + iso-C15:0 ACP  (cytosol)
   Genes: BPNJPA_01105

14. b-ketoacyl synthetase (C15:0), EC 2.3.1.179, 2.3.1.41
   15 H+ + 10 NADPH + 5 Malonyl-acyl-carrierprotein- + Fatty Acid (n-C5:0 ACP) => 5 CO2 + 5 H2O + 10 NADP + 5 ACP + pentadecanoyl-ACP (n-C15:0ACP)  (cytosol)
   Genes: BPNJPA_01105

15. b-ketoacyl synthetase (Iso-C16:0), EC 2.3.1.179, 2.3.1.41
   15 H+ + 10 NADPH + 5 Malonyl-acyl-carrierprotein- + Iso-C6:0 ACP => 5 CO2 + 5 H2O + 10 NADP + 5 ACP + Iso-C16:0 ACP  (cytosol)
   Genes: BPNJPA_01105

16. b-ketoacyl synthetase (C17:0), EC 2.3.1.179, 2.3.1.41
   18 H+ + 12 NADPH + 6 Malonyl-acyl-carrierprotein- + Fatty Acid (n-C5:0 ACP) => 6 CO2 + 6 H2O + 12 NADP + 6 ACP + heptadecanoyl-ACP (n-C17:0ACP)  (cytosol)
   Genes: BPNJPA_01105

17. MALONYL-ACPDECARBOX-RXN, EC 2.3.1.179, 2.3.1.41
   H+ + Malonyl-acyl-carrierprotein- => CO2 + Acetyl-ACP  (cytosol)
   Genes: BPNJPA_01105

18. Acyl-[acyl-carrier-protein]:malonyl-[acyl-carrier-protein] C-acyltransferase (decarboxylating), EC 2.3.1.179, 2.3.1.41
   H+ + Malonyl-acyl-carrierprotein- + Acetyl-ACP => CO2 + Acetoacetyl-ACP + ACP  (cytosol)
   Genes: BPNJPA_01105 or BPNJPA_01115 or BPNJPA_01130

Genes: BPNJPA_01105, BPNJPA_01115, BPNJPA_01130